Valine, leucine and isoleucine degradation in Brachyspira hyodysenteriae (strain ATCC 49526 / WA1)
Subsystem of Path2Models BMID000000140312, a genome-scale metabolic model of Brachyspira hyodysenteriae (strain ATCC 49526 / WA1). It holds 9 reactions and 11 genes.
The model assigns no subsystems; reactions are grouped by the KEGG pathway of their KEGG reaction, so a group may be only a fragment of its pathway. Arrows are two-way because the pipeline did not curate directions.

1. Acetyl-CoA:acetyl-CoA C-acetyltransferase (MNXR341_i), EC 2.3.1.16, 2.3.1.9
   CoA + acetoacetyl-CoA(4-) <-> 2 acetyl-CoA(4-)  (intracellular)
   Genes: BHWA1_00110 or BHWA1_01674

2. 2-methylpropanoyl-CoA:(acceptor) 2,3-oxidoreductase (MNXR59384_i), EC 1.3.8.1, 1.3.8.7, 1.3.99.-, 1.3.99.12
   AH2 + methacrylyl-CoA <-> isobutyryl-CoA + an oxidized electron acceptor  (intracellular)
   Genes: BHWA1_01911

3. (S)-2-methylbutanoyl-CoA:acceptor 2,3-oxidoreductase (MNXR57763_i), EC 1.3.8.1, 1.3.8.7, 1.3.99.12, 1.3.99.2, 1.3.99.3
   AH2 + 2-methylbut-2-enoyl-CoA <-> 2-methylbutanoyl-CoA + an oxidized electron acceptor  (intracellular)
   Genes: BHWA1_01911

4. 3-methyl-2-oxobutanoate:ferredoxin oxidoreductase (decarboxylating;CoA-2-methylpropanoylating) (MNXR57134_i), EC 1.2.7.7
   H(+) + CO(2) + reduced ferredoxin + isobutyryl-CoA <-> CoA + oxidized ferredoxin + 3-methyl-2-oxobutanoate  (intracellular)
   Genes: MetaCyc_GJI7_1930_MONOMER

5. L-Valine:2-oxoglutarate aminotransferase (MNXR32586_i), EC 2.6.1.42, 2.6.1.6
   3-methyl-2-oxobutanoate + L-glutamate <-> L-valine zwitterion + 2-oxoglutarate  (intracellular)

6. L-Isoleucine:2-oxoglutarate aminotransferase (MNXR31743_i), EC 2.6.1.42, 2.6.1.67
   2-oxoglutarate + L-isoleucine zwitterion <-> (S)-3-methyl-2-oxovalerate + L-glutamate  (intracellular)

7. L-Leucine:2-oxoglutarate aminotransferase (MNXR31792_i), EC 2.6.1.42, 2.6.1.6, 2.6.1.67
   4-methyl-2-oxopentanoate + L-glutamate <-> L-leucine zwitterion + 2-oxoglutarate  (intracellular)

8. (S)-Methylmalonate semialdehyde:NAD+ oxidoreductase (MNXR15472_i), EC 1.2.1.3
   H2O + NAD(+) + (S)-methylmalonate semialdehyde <-> 2 H(+) + NADH(2-) + methylmalonate(2-)  (intracellular)
   Genes: BHWA1_00568

9. enzyme N6-(dihydrolipoyl)lysine:NAD+ oxidoreductase (MNXR60456_i), EC 1.8.1.4
   H(+) + NADH(2-) + Enzyme N6-(lipoyl)lysine <-> dihydrolipoylprotein + NAD(+)  (intracellular)
   Genes: BHWA1_01942 or BHWA1_01943 or BHWA1_01944 or BHWA1_01945 or BHWA1_01937 or BHWA1_01938

Genes: BHWA1_00110, BHWA1_01674, BHWA1_00568, BHWA1_01911, BHWA1_01942, BHWA1_01943, BHWA1_01944, BHWA1_01945, BHWA1_01937, BHWA1_01938, MetaCyc_GJI7_1930_MONOMER